EMBL GEMs secondary endosymbiont of Trabutina mannipara: Valine, leucine, and isoleucine metabolism
Organism: secondary endosymbiont of Trabutina mannipara
7 reactions and 3 genes.
The model file names no subsystems; reactions are grouped by the subsystem or pathway that their identifiers have in BiGG, VMH, KEGG or MetaCyc, so a group may be only a fragment of its pathway.

- 3-Carboxy-2-hydroxy-4-methylpentanoate + NAD+ → 3-Carboxy-4-methyl-2-oxopentanoate + H+ + NADH in the cytosol. 3-isopropylmalate dehydrogenase (EC 1.1.1.85), encoded by WP_083172278.1.
- 3-Carboxy-4-methyl-2-oxopentanoate + H+ → 4-Methyl-2-oxopentanoate + CO2 in the cytosol. 2-Oxo-4-methyl-3-carboxypentanoate decarboxylation (EC 1.1.1.85), encoded by WP_083172278.1 (can also be spontaneous).
- H2O + L-Leucine + NAD+ ⇌ 4-Methyl-2-oxopentanoate + H+ + NADH + Ammonium in the cytosol. L leucine dehydrogenase (EC 1.4.1.9), no gene assigned.
- 3-Carboxy-2-hydroxy-4-methylpentanoate ⇌ 2-Isopropylmaleate + H2O in the cytosol. 3-isopropylmalate dehydratase (EC 4.2.1.33), encoded by WP_083172280.1 and WP_083172282.1.
- 2-Isopropylmaleate + H2O ⇌ 3-Carboxy-3-hydroxy-4-methylpentanoate in the cytosol. 2-isopropylmalate hydratase (EC 4.2.1.33), encoded by WP_083172280.1 and WP_083172282.1.
- H2O + NAD+ + L-Valine ⇌ 3-Methyl-2-oxobutanoate + H+ + NADH + Ammonium in the cytosol. Valine dehydrogenase (EC 1.4.1.23, 1.4.1.9), no gene assigned.
- 3-Methyl-2-oxobutanoate + Acetyl-CoA + H2O → 3-Carboxy-3-hydroxy-4-methylpentanoate + CoA + H+ in the cytosol. 2-isopropylmalate synthase (EC 2.3.3.13), no gene assigned.